AGORA2 Ruminococcus bicirculans ERR1022350: NAD metabolism
Organism: Ruminococcus bicirculans ERR1022350
15 reactions and 9 genes.

reaction | equation | compartment | EC | gene rule | PMID
ASPO1: L-aspartate oxidase | L-aspartate + Water + O2 → Hydrogen peroxide + Ammonium + Oxaloacetate | cytosol | 1.4.3.16 | ERR1022350.contigs.RAST.CDS.2889 | -
ASPO5: L-aspartate oxidase | L-aspartate + Fumarate → proton + Iminoaspartate + Succinate | cytosol | 1.4.3.16 | - | -
QULNS: quinolinate synthase | Dihydroxyacetone phosphate + Iminoaspartate → 2 Water + hydrogenphosphate + quinolinate(2-) | cytosol | 4.1.99.- | ERR1022350.contigs.RAST.CDS.2257 | -
NNDPR: Nicotinate-Nucleotide Diphosphorylase (Carboxylating) | 2 proton + 5-Phospho-alpha-D-ribose 1-diphosphate + quinolinate(2-) → Carbon dioxide + Nicotinate D-ribonucleotide + Diphosphate | cytosol | 2.4.2.19 | ERR1022350.contigs.RAST.CDS.2888 | -
NNATr: Nicotinate-Nucleotide Adenylyltransferase | ATP + proton + Nicotinate D-ribonucleotide → Deamino-NAD+ + Diphosphate | cytosol | 2.7.7.1, 2.7.7.18 | ERR1022350.contigs.RAST.CDS.1849 | -
NADS1: NAD synthase (nh3) | ATP + Deamino-NAD+ + Ammonium → AMP + proton + Nicotinamide adenine dinucleotide + Diphosphate | cytosol | 6.3.1.5, 6.3.5.1 | ERR1022350.contigs.RAST.CDS.122 | -
NADS2: NAD Synthase (Glutamine-Hydrolysing) | ATP + Deamino-NAD+ + L-glutamine + Water → AMP + L-glutamate + proton + Nicotinamide adenine dinucleotide + Diphosphate | cytosol | 6.3.5.1 | ERR1022350.contigs.RAST.CDS.122 | -
NNDMBRT: Nicotinate-nucleotide dimethylbenzimidazole phosphoribosyltransferase | 5,6-Dimethylbenzimidazole + Nicotinate D-ribonucleotide → N1-(5-Phospho-alpha-D-ribosyl)-5,6-dimethylbenzimidazole + proton + Nicotinate | cytosol | 2.4.2.21 | - | -
NAPRT: NAPRTase | proton + Nicotinate + 5-Phospho-alpha-D-ribose 1-diphosphate → Nicotinate D-ribonucleotide + Diphosphate | cytosol | 2.4.2.11 | ERR1022350.contigs.RAST.CDS.2171 | -
NP1_r: nucleotide phosphatase | proton + Nicotinate + alpha-D-Ribose 1-phosphate ⇌ Nicotinate D-ribonucleoside + hydrogenphosphate | cytosol | 2.4.2.1 | ERR1022350.contigs.RAST.CDS.2573 | -
ASPO6: L-aspartate oxidase | L-aspartate + O2 → Hydrogen peroxide + proton + Iminoaspartate | cytosol | 1.4.3.16 | ERR1022350.contigs.RAST.CDS.2889 | -
NADK: NAD Kinase | ATP + Nicotinamide adenine dinucleotide → ADP + proton + Nicotinamide adenine dinucleotide phosphate | cytosol | 2.7.1.23 | ERR1022350.contigs.RAST.CDS.1872 | -
NADK2: NAD kinase (dTTP) | dTTP + Nicotinamide adenine dinucleotide → dTDP + proton + Nicotinamide adenine dinucleotide phosphate | cytosol | 2.7.1.23 | ERR1022350.contigs.RAST.CDS.1872 | -
PNP: Purine-Nucleoside Phosphorylase | hydrogenphosphate + N-Ribosylnicotinamide ⇌ proton + Nicotinamide + alpha-D-Ribose 1-phosphate | cytosol | 2.4.2.-, 2.4.2.1 | ERR1022350.contigs.RAST.CDS.2573 | -
NNAM: nicotinamidase | Water + Nicotinamide → Nicotinate + Ammonium | cytosol | 3.5.1.19 | ERR1022350.contigs.RAST.CDS.1335 | -

Genes: ERR1022350.contigs.RAST.CDS.2889, ERR1022350.contigs.RAST.CDS.1872, ERR1022350.contigs.RAST.CDS.122, ERR1022350.contigs.RAST.CDS.2171, ERR1022350.contigs.RAST.CDS.1335, ERR1022350.contigs.RAST.CDS.1849, ERR1022350.contigs.RAST.CDS.2888, ERR1022350.contigs.RAST.CDS.2573, ERR1022350.contigs.RAST.CDS.2257